Phenylalanine metabolism - Sporosarcina sp. P37
KEGG pathway spop00360
Organism: Sporosarcina sp. P37 (Prokaryotes > Bacteria > Bacilli > Sporosarcina)
Projected from a reference pathway through KEGG orthologs, so not all of it need apply to this organism.
Class: Metabolism > Amino acid metabolism

## Reactions
  2-(1,2-Epoxy-1,2-dihydrophenyl)acetyl-CoA <=> 2-Oxepin-2(3H)-ylideneacetyl-CoA (R09837, EC 5.3.3.18). Catalysed by 2-(1,2-epoxy-1,2-dihydrophenyl)acetyl-CoA isomerase: SporoP37_16595, SporoP37_07325, SporoP37_05495.
  3-Oxo-5,6-dehydrosuberyl-CoA => 5-Carboxy-2-pentenoyl-CoA. 3-Oxo-5,6-dehydrosuberyl-CoA + CoA <=> 5-Carboxy-2-pentenoyl-CoA + Acetyl-CoA (R09839, EC 2.3.1.223). Catalysed by 2-(1,2-epoxy-1,2-dihydrophenyl)acetyl-CoA isomerase: SporoP37_16595, SporoP37_07325, SporoP37_05495.
  (3S)-3-Hydroxyadipyl-CoA => 3-Oxoadipyl-CoA. (3S)-3-Hydroxyadipyl-CoA + NAD+ <=> 3-Oxoadipyl-CoA + NADH + H+ (R06941, EC 1.1.1.157). Catalysed by 3-hydroxybutyryl-CoA dehydrogenase: SporoP37_11760.
  Phenylpyruvate <=> L-Phenylalanine. L-Phenylalanine + 2-Oxoglutarate <=> Phenylpyruvate + L-Glutamate (R00694, EC 2.6.1.1, 2.6.1.9). Catalysed by aspartate aminotransferase: SporoP37_15590; histidinol-phosphate aminotransferase: SporoP37_03570, SporoP37_15480.
  D-Phenylalanine <=> Phenylpyruvate. D-Phenylalanine + 2-Oxoglutarate <=> Phenylpyruvate + D-Glutamate (R01582, EC 2.6.1.21). Catalysed by D-alanine transaminase: SporoP37_03240.
  2-Phenylacetamide => Phenylacetic acid. 2-Phenylacetamide + H2O <=> Phenylacetic acid + Ammonia (R02540, EC 3.5.1.4). Catalysed by amidase: SporoP37_10420.
